One subsystem of AGORA2 Enterococcus faecalis CH19, a genome-scale metabolic model of Enterococcus faecalis CH19, version 2.01: 6 reactions and 7 genes.

1. Alkaline Phosphatase (Fostamatinib)
   O2 + R788 (Fostamatinib) → CO2 + H+ + phosphate + R406  (cytosol)
   Genes: 1158627.3.2789.peg

2. Chloramphenicol Microbiota nitroreduction
   Chloramphenicol + H+ + NADPH ⇌ H2O + NADP+ + Nitrosochloramphenicol  (cytosol)
   Genes: 1158627.3.450.peg

3. Clonazepam Microbiota nitroreduction
   Clonazepam + 3 H+ + 3 NADPH ⇌ 7-Aminoclonazepam + 2 H2O + 3 NADP+  (cytosol)
   Genes: 1158627.3.450.peg

4. Cytidine Deaminase (Gemcitabine)
   Gemcitabine + H2O + H+ → 2,2-Difluorodeoxyuridine + Ammonium  (cytosol)
   Genes: 1158627.3.198.peg

5. Cytosine Deaminase (5-Fluorocytosine)
   5-Fluorocytosine + H2O + H+ → 5-Fluorouracil + Ammonium  (cytosol)
   Genes: 1158627.3.1042.peg or 1158627.3.1043.peg or 1158627.3.426.peg or 1158627.3.438.peg

6. Nitrazepam Microbiota nitroreduction
   3 H+ + 3 NADPH + Nitrazepam, Benzalin, Neozepam ⇌ 7-Amino Nitrozepam + 2 H2O + 3 NADP+  (cytosol)
   Genes: 1158627.3.450.peg

Subsystem: Drug metabolism